One subsystem of Lactobacillus crispatus strain UMNLC6 (Tjmoutinho/Lactobacillus), a genome-scale metabolic model of Lactobacillus crispatus: 3 reactions and 5 genes.
The model file names no subsystems; reactions are grouped by the subsystem or pathway that their identifiers have in BiGG, VMH, KEGG or MetaCyc, so a group may be only a fragment of its pathway.

1. ATP:acetate phosphotransferase, EC 2.7.2.1, 2.7.2.15
   ATP + Acetate <-> ADP + Acetylphosphate  (cytosol)
   Genes: 47770__SBML_DOTGSBML_DOT__peg_._1062 or 47770__SBML_DOTGSBML_DOT__peg_._1266 or 47770__SBML_DOTGSBML_DOT__peg_._1742

2. acetyl-CoA:phosphate acetyltransferase, EC 2.3.1.8
   Phosphate + Acetyl-CoA <-> CoA + Acetylphosphate  (cytosol)
   Genes: 47770__SBML_DOTGSBML_DOT__peg_._1775

3. L-arginine:taurine amidinotransferase, EC 2.1.4.1
   L-Arginine + Taurine <-> Ornithine + Taurocyamine  (cytosol)
   Genes: 47770__SBML_DOTGSBML_DOT__peg_._296

Subsystem: Taurine and hypotaurine metabolism